A KEGG organism pathway
Organism: Eublepharis macularius (Leopard gecko) (Eukaryotes > Animals > Reptiles > Squamata) (part 4 of 15)
Derived from the reference map by orthology, which does not show that the pathway is active here.

Reaction sequence 29:
2) 20alpha-Hydroxycholesterol <=> 20alpha,22beta-Dihydroxycholesterol. 20alpha-Hydroxycholesterol + Oxygen + 2 Reduced adrenal ferredoxin + 2 H+ <=> 20alpha,22beta-Dihydroxycholesterol + H2O + 2 Oxidized adrenal ferredoxin (R04854, EC 1.14.15.6). Catalysed by cholesterol monooxygenase (side-chain-cleaving): 129345167.
3) From the substrate of step 1: Cholesterol <=> 22(R)-Hydroxycholesterol. Cholesterol + Oxygen + 2 Reduced adrenal ferredoxin + 2 H+ <=> 22(R)-Hydroxycholesterol + H2O + 2 Oxidized adrenal ferredoxin (R02723, EC 1.14.15.6). Catalysed by cholesterol monooxygenase (side-chain-cleaving): 129345167.
4) 22(R)-Hydroxycholesterol <=> 20alpha,22beta-Dihydroxycholesterol. 22(R)-Hydroxycholesterol + Oxygen + 2 Reduced adrenal ferredoxin + 2 H+ <=> 20alpha,22beta-Dihydroxycholesterol + H2O + 2 Oxidized adrenal ferredoxin (R04855, EC 1.14.15.6). Catalysed by cholesterol monooxygenase (side-chain-cleaving): 129345167.
5) 20alpha,22beta-Dihydroxycholesterol <=> Pregnenolone. 20alpha,22beta-Dihydroxycholesterol + Oxygen + 2 Reduced adrenal ferredoxin + 2 H+ <=> 4-Methylpentanal + Pregnenolone + 2 H2O + 2 Oxidized adrenal ferredoxin (R03933, EC 1.14.15.6). Catalysed by cholesterol monooxygenase (side-chain-cleaving): 129345167.
6) Pregnenolone <=> Progesterone. Pregnenolone + NAD+ <=> Progesterone + NADH + H+ (R02216, EC 1.1.1.145, 5.3.3.1). Catalysed by 3beta-hydroxy-Delta5-steroid dehydrogenase / steroid Delta-isomerase: 129345698.

Reaction sequence 30:
1) Pregnenolone <=> 17alpha-Hydroxypregnenolone. Reaction R03783 (129332683), as in step 1 of reaction sequence 24.
2) 17alpha-Hydroxypregnenolone <=> Dehydroepiandrosterone. 17alpha-Hydroxypregnenolone + [Reduced NADPH---hemoprotein reductase] + Oxygen <=> Dehydroepiandrosterone + Acetate + [Oxidized NADPH---hemoprotein reductase] + H2O (R08517, EC 1.14.14.32). Catalysed by steroid 17alpha-monooxygenase / 17alpha-hydroxyprogesterone deacetylase: 129332683.
3) Dehydroepiandrosterone <=> Androstenedione. Dehydroepiandrosterone + NAD+ <=> Androstenedione + NADH + H+ (R01837, EC 1.1.1.145, 5.3.3.1). Catalysed by 3beta-hydroxy-Delta5-steroid dehydrogenase / steroid Delta-isomerase: 129345698.
4) Androstenedione <=> 19-Hydroxyandrost-4-ene-3,17-dione. Androstenedione + [Reduced NADPH---hemoprotein reductase] + Oxygen <=> 19-Hydroxyandrost-4-ene-3,17-dione + [Oxidized NADPH---hemoprotein reductase] + H2O (R01840, EC 1.14.14.14). Catalysed by aromatase: 129345447.
5) 19-Hydroxyandrost-4-ene-3,17-dione <=> 19-Oxoandrost-4-ene-3,17-dione. 19-Hydroxyandrost-4-ene-3,17-dione + [Reduced NADPH---hemoprotein reductase] + Oxygen <=> 19-Oxoandrost-4-ene-3,17-dione + [Oxidized NADPH---hemoprotein reductase] + 2 H2O (R04759, EC 1.14.14.14). Catalysed by aromatase: 129345447.
6) 19-Oxoandrost-4-ene-3,17-dione <=> Estrone. 19-Oxoandrost-4-ene-3,17-dione + Oxygen + [Reduced NADPH---hemoprotein reductase] <=> Estrone + Formate + [Oxidized NADPH---hemoprotein reductase] + H2O (R02351, EC 1.14.14.14). Catalysed by aromatase: 129345447.

Reaction sequence 31:
1) Uracil <=> 5,6-Dihydrouracil. 5,6-Dihydrouracil + NADP+ <=> Uracil + NADPH + H+ (R00978, EC 1.3.1.2). Catalysed by dihydropyrimidine dehydrogenase (NADP+): DPYD (129330104).
2) 5,6-Dihydrouracil <=> 3-Ureidopropionate. 5,6-Dihydrouracil + H2O <=> 3-Ureidopropionate (R02269, EC 3.5.2.2). Catalysed by dihydropyrimidinase: DPYS (129333123).
3) 3-Ureidopropionate <=> beta-Alanine. 3-Ureidopropionate + H2O <=> beta-Alanine + CO2 + Ammonia (R00905, EC 3.5.1.6). Catalysed by beta-ureidopropionase: UPB1 (129341344).
4) New starting compound: Thymine <=> (R)-5,6-Dihydrothymine. (R)-5,6-Dihydrothymine + NADP+ <=> Thymine + NADPH + H+ (R01415, EC 1.3.1.2). Catalysed by dihydropyrimidine dehydrogenase (NADP+): DPYD.
5) (R)-5,6-Dihydrothymine <=> (R)-3-Ureidoisobutyrate. (R)-5,6-Dihydrothymine + H2O <=> (R)-3-Ureidoisobutyrate (R03055, EC 3.5.2.2). Catalysed by dihydropyrimidinase: DPYS.
6) (R)-3-Ureidoisobutyrate <=> (R)-3-Amino-2-methylpropanoate. (R)-3-Ureidoisobutyrate + H2O <=> (R)-3-Amino-2-methylpropanoate + CO2 + Ammonia (R04666, EC 3.5.1.6). Catalysed by beta-ureidopropionase: UPB1.

Reaction sequence 32:
1) L-Tyrosine <=> 3-(4-Hydroxyphenyl)pyruvate. L-Tyrosine + 2-Oxoglutarate <=> 3-(4-Hydroxyphenyl)pyruvate + L-Glutamate (R00734, EC 2.6.1.1, 2.6.1.5). Catalysed by tyrosine aminotransferase: TAT; aspartate aminotransferase, cytoplasmic: GOT1 (129332810), GOT1L1 (129342486); aspartate aminotransferase, mitochondrial: GOT2 (129343920). Alternatively: L-Tyrosine + H2O + Oxygen <=> 3-(4-Hydroxyphenyl)pyruvate + Ammonia + Hydrogen peroxide (R00729, EC 1.4.3.2). Catalysed by L-amino-acid oxidase: 129327468, 129327681, 129327696, 129327697, 129327698, 129328350, 129328515, 129328976, 129329228.
2) 3-(4-Hydroxyphenyl)pyruvate <=> Homogentisate. 3-(4-Hydroxyphenyl)pyruvate + Oxygen <=> Homogentisate + CO2 (R02521, EC 1.13.11.27). Catalysed by 4-hydroxyphenylpyruvate dioxygenase: HPD (129341419).
3) Homogentisate <=> 4-Maleylacetoacetate. Homogentisate + Oxygen <=> 4-Maleylacetoacetate (R02519, EC 1.13.11.5). Catalysed by homogentisate 1,2-dioxygenase: HGD (129345772).
4) 4-Maleylacetoacetate <=> 4-Fumarylacetoacetate (R03181, EC 5.2.1.2). Catalysed by maleylacetoacetate isomerase: GSTZ1 (129324990).
5) 4-Fumarylacetoacetate <=> Acetoacetate + Fumarate. Acetoacetate + Fumarate <=> 4-Fumarylacetoacetate + H2O (R01364, EC 3.7.1.2). Catalysed by fumarylacetoacetase: FAH (129345744).

Reaction sequence 33:
1) GTP <=> Formamidopyrimidine nucleoside triphosphate. GTP + H2O <=> Formamidopyrimidine nucleoside triphosphate (R00428, EC 3.5.4.16). Catalysed by GTP cyclohydrolase IA: GCH1 (129324483), 129338014.
2) Formamidopyrimidine nucleoside triphosphate <=> 2,5-Diaminopyrimidine nucleoside triphosphate. Formamidopyrimidine nucleoside triphosphate + H2O <=> 2,5-Diaminopyrimidine nucleoside triphosphate + Formate (R05046, EC 3.5.4.16). Catalysed by GTP cyclohydrolase IA: GCH1, 129338014.
3) 2,5-Diaminopyrimidine nucleoside triphosphate <=> 2,5-Diamino-6-(5'-triphosphoryl-3',4'-trihydroxy-2'-oxopentyl)-amino-4-oxopyrimidine (R05048, EC 3.5.4.16). Catalysed by GTP cyclohydrolase IA: GCH1, 129338014.
4) 2,5-Diamino-6-(5'-triphosphoryl-3',4'-trihydroxy-2'-oxopentyl)-amino-4-oxopyrimidine <=> 7,8-Dihydroneopterin 3'-triphosphate. 7,8-Dihydroneopterin 3'-triphosphate + H2O <=> 2,5-Diamino-6-(5'-triphosphoryl-3',4'-trihydroxy-2'-oxopentyl)-amino-4-oxopyrimidine (R04639, EC 3.5.4.16). Catalysed by GTP cyclohydrolase IA: GCH1, 129338014.
5) 7,8-Dihydroneopterin 3'-triphosphate <=> 6-Pyruvoyltetrahydropterin. 7,8-Dihydroneopterin 3'-triphosphate <=> 6-Pyruvoyltetrahydropterin + Triphosphate (R04286, EC 4.2.3.12). Catalysed by 6-pyruvoyltetrahydropterin/6-carboxytetrahydropterin synthase: 129342291, PTS (129342327), 129342328.
6) 6-Pyruvoyltetrahydropterin <=> Tetrahydrobiopterin. Tetrahydrobiopterin + 2 NADP+ <=> 6-Pyruvoyltetrahydropterin + 2 NADPH + 2 H+ (R08208, EC 1.1.1.153). Catalysed by sepiapterin reductase: SPR (129337043).

Reaction sequence 34:
1) UDP <=> dUDP. Reaction R02018 (RRM1, RRM2, RRM2B), as in step 7 of reaction sequence 18.
2) dUDP <=> dUTP. Reaction R02331 (NME7, 129328075, 129328076, NME6, NME4, NME3, AK9), as in step 8 of reaction sequence 18.
3) dUTP <=> dUMP. dUTP + H2O <=> dUMP + Diphosphate (R02100, EC 3.6.1.23). Catalysed by dUTP diphosphatase: DUT (129345571).
4) dUMP <=> dTMP. dUMP + 5,10-Methylenetetrahydrofolate <=> Dihydrofolate + dTMP (R02101, EC 2.1.1.45). Catalysed by thymidylate synthase: TYMS (129334048).
5) dTMP <=> dTDP. ATP + dTMP <=> ADP + dTDP (R02094, EC 2.7.4.9). Catalysed by dTMP kinase: DTYMK (129332186).
6) dTDP <=> dTTP. ATP + dTDP <=> ADP + dTTP (R02093, EC 2.7.4.6). Catalysed by nucleoside-diphosphate kinase: NME7, 129328075, 129328076, NME6, NME4, NME3; adenylate/nucleoside-diphosphate kinase: AK9.

Reaction sequence 35:
1) UDP-N-acetyl-alpha-D-glucosamine <=> N-Acetyl-D-mannosamine. UDP-N-acetyl-alpha-D-glucosamine + H2O <=> N-Acetyl-D-mannosamine + UDP (R00414, EC 3.2.1.183). Catalysed by bifunctional UDP-N-acetylglucosamine 2-epimerase / N-acetylmannosamine kinase: GNE (129334326).
2) N-Acetyl-D-mannosamine <=> N-Acetyl-D-mannosamine 6-phosphate. ATP + N-Acetyl-D-mannosamine <=> ADP + N-Acetyl-D-mannosamine 6-phosphate (R02705, EC 2.7.1.60). Catalysed by bifunctional UDP-N-acetylglucosamine 2-epimerase / N-acetylmannosamine kinase: GNE.
3) N-Acetyl-D-mannosamine 6-phosphate <=> N-Acetylneuraminate 9-phosphate. N-Acetylneuraminate 9-phosphate + Orthophosphate <=> N-Acetyl-D-mannosamine 6-phosphate + Phosphoenolpyruvate + H2O (R04435, EC 2.5.1.56, 2.5.1.57). Catalysed by sialic acid synthase: NANS (129334514).
4) N-Acetylneuraminate 9-phosphate <=> N-Acetylneuraminate. N-Acetylneuraminate 9-phosphate + H2O <=> N-Acetylneuraminate + Orthophosphate (R01805, EC 3.1.3.29). Catalysed by N-acylneuraminate-9-phosphatase: NANP (129334375).
5) N-Acetylneuraminate <=> CMP-N-acetylneuraminate. CTP + N-Acetylneuraminate <=> Diphosphate + CMP-N-acetylneuraminate (R01117, EC 2.7.7.43). Catalysed by N-acylneuraminate/3-deoxy-D-glycero-D-galacto-nononate cytidylyltransferase: CMAS (129336260).
6) CMP-N-acetylneuraminate <=> CMP-N-glycoloylneuraminate. CMP-N-acetylneuraminate + 2 Ferrocytochrome b5 + Oxygen + 2 H+ <=> CMP-N-glycoloylneuraminate + 2 Ferricytochrome b5 + H2O (R01115, EC 1.14.18.2). Catalysed by CMP-N-acetylneuraminate monooxygenase: 129333791.

Reaction sequence 36:
1) Pregnenolone <=> 17alpha-Hydroxypregnenolone. Reaction R03783 (129332683), as in step 1 of reaction sequence 24.
2) 17alpha-Hydroxypregnenolone <=> Dehydroepiandrosterone. Reaction R08517 (129332683), as in step 2 of reaction sequence 30.
3) Dehydroepiandrosterone <=> Androstenedione. Reaction R01837 (129345698), as in step 3 of reaction sequence 30.
4) Androstenedione <=> Testosterone. Testosterone + NAD+ <=> Androstenedione + NADH + H+ (R01836, EC 1.1.1.239, 1.1.1.51). Catalysed by aldo-keto reductase family 1 member C3: 129335705; 17beta-estradiol 17-dehydrogenase / 3alpha(17beta)-hydroxysteroid dehydrogenase (NAD+): HSD17B2 (129343822); 17beta-estradiol 17-dehydrogenase / all-trans-retinol dehydrogenase (NAD+) / 3alpha(17beta)-hydroxysteroid dehydrogenase (NAD+): 129328144, 129346101, 129346224; 17beta-estradiol 17-dehydrogenase / 3alpha(17beta)-hydroxysteroid dehydrogenase (NAD+) / 3-oxoacyl-[acyl-carrier protein] reductase alpha subunit: HSD17B8 (129326927). Alternatively: Testosterone + NADP+ <=> Androstenedione + NADPH + H+ (R01838, EC 1.1.1.51, 1.1.1.64). Catalysed by aldo-keto reductase family 1 member C3: 129335705; testosterone 17beta-dehydrogenase (NADP+): HSD17B3.
5) Testosterone <=> Dihydrotestosterone. Dihydrotestosterone + NADP+ <=> Testosterone + NADPH + H+ (R02497, EC 1.3.1.22). Catalysed by 3-oxo-5-alpha-steroid 4-dehydrogenase 1: SRD5A1; 3-oxo-5-alpha-steroid 4-dehydrogenase 2: SRD5A2 (129335491); 3-oxo-5-alpha-steroid 4-dehydrogenase 3 / polyprenol reductase: SRD5A3 (129336718).

Reaction sequence 37:
1) Progesterone <=> 17alpha-Hydroxyprogesterone. Progesterone + [Reduced NADPH---hemoprotein reductase] + Oxygen <=> 17alpha-Hydroxyprogesterone + [Oxidized NADPH---hemoprotein reductase] + H2O (R02211, EC 1.14.14.19). Catalysed by steroid 17alpha-monooxygenase / 17alpha-hydroxyprogesterone deacetylase: 129332683.
2) 17alpha-Hydroxyprogesterone <=> 11-Deoxycortisol. 17alpha-Hydroxyprogesterone + [Reduced NADPH---hemoprotein reductase] + Oxygen <=> 11-Deoxycortisol + [Oxidized NADPH---hemoprotein reductase] + H2O (R03326, EC 1.14.14.16). Catalysed by steroid 21-monooxygenase: 129329403.
3) 11-Deoxycortisol <=> Cortisol. 11-Deoxycortisol + 2 Reduced ferredoxin + Oxygen + 2 H+ <=> Cortisol + 2 Oxidized ferredoxin + H2O (R02843, EC 1.14.15.4). Catalysed by steroid 11beta-monooxygenase: 129333751.
4) Cortisol <=> Cortisone. Cortisol + NAD+ <=> Cortisone + NADH + H+ (R02834, EC 1.1.1.-). Catalysed by corticosteroid 11-beta-dehydrogenase isozyme 2: HSD11B2 (129343959). Alternatively: Cortisol + NADP+ <=> Cortisone + NADPH + H+ (R02836, EC 1.1.1.146). Catalysed by corticosteroid 11-beta-dehydrogenase isozyme 1: HSD11B1L (129331247), HSD11B1 (129331273), 129341558.

Reaction sequence 38:
1) Ammonia <=> Carbamoyl phosphate. 2 ATP + Ammonia + CO2 + H2O <=> 2 ADP + Orthophosphate + Carbamoyl phosphate (R00149, EC 6.3.4.16). Catalysed by carbamoyl-phosphate synthase (ammonia): CPS1 (129324191).
2) Carbamoyl phosphate + L-Ornithine <=> L-Citrulline. Carbamoyl phosphate + L-Ornithine <=> Orthophosphate + L-Citrulline (R01398, EC 2.1.3.3). Catalysed by ornithine carbamoyltransferase: OTC (129325793).
3) L-Citrulline + L-Aspartate <=> N-(L-Arginino)succinate. ATP + L-Citrulline + L-Aspartate <=> AMP + Diphosphate + N-(L-Arginino)succinate (R01954, EC 6.3.4.5). Catalysed by argininosuccinate synthase: ASS1 (129342120).
4) N-(L-Arginino)succinate <=> L-Arginine + Fumarate. N-(L-Arginino)succinate <=> Fumarate + L-Arginine (R01086, EC 4.3.2.1). Catalysed by argininosuccinate lyase: ASL (129344720).
5) L-Arginine <=> L-Ornithine + Urea. L-Arginine + H2O <=> L-Ornithine + Urea (R00551, EC 3.5.3.1). Catalysed by arginase: ARG2 (129324917).

Reaction sequence 39:
1) IMP <=> Xanthosine 5'-phosphate. IMP + NAD+ + H2O <=> Xanthosine 5'-phosphate + NADH + H+ (R01130, EC 1.1.1.205). Catalysed by IMP dehydrogenase: IMPDH2 (129327532), IMPDH1 (129335529).
2) Xanthosine 5'-phosphate <=> GMP. ATP + Xanthosine 5'-phosphate + Ammonia <=> AMP + Diphosphate + GMP (R01230, EC 6.3.5.2). Catalysed by GMP synthase (glutamine-hydrolysing): GMPS (129332389). Alternatively: ATP + Xanthosine 5'-phosphate + L-Glutamine + H2O <=> AMP + Diphosphate + GMP + L-Glutamate (R01231, EC 6.3.5.2). Catalysed by GMP synthase (glutamine-hydrolysing): GMPS.
3) GMP <=> GDP. ATP + GMP <=> ADP + GDP (R00332, EC 2.7.4.8). Catalysed by guanylate kinase: GUK1 (129337598).
4) GDP <=> GTP. ATP + GDP <=> ADP + GTP (R00330, EC 2.7.4.6). Catalysed by nucleoside-diphosphate kinase: NME7, 129328075, 129328076, NME6, NME4, NME3; adenylate/nucleoside-diphosphate kinase: AK9.

Reaction sequence 40:
1) UMP <=> UDP. ATP + UMP <=> ADP + UDP (R00158, EC 2.7.4.14). Catalysed by UMP-CMP kinase: CMPK1 (129329872); UMP-CMP kinase 2, mitochondrial: CMPK2 (129332341).
2) UDP <=> UTP. ATP + UDP <=> ADP + UTP (R00156, EC 2.7.4.6). Catalysed by nucleoside-diphosphate kinase: NME7, 129328075, 129328076, NME6, NME4, NME3; adenylate/nucleoside-diphosphate kinase: AK9.
3) UTP <=> CTP. ATP + UTP + Ammonia <=> ADP + Orthophosphate + CTP (R00571, EC 6.3.4.2). Catalysed by CTP synthase: CTPS2 (129326566), CTPS1 (129343600). Alternatively: ATP + UTP + L-Glutamine + H2O <=> ADP + Orthophosphate + CTP + L-Glutamate (R00573, EC 6.3.4.2). Catalysed by CTP synthase: CTPS2, CTPS1.
4) CTP <=> CDP. ATP + CDP <=> ADP + CTP (R00570, EC 2.7.4.6). Catalysed by nucleoside-diphosphate kinase: NME7, 129328075, 129328076, NME6, NME4, NME3; adenylate/nucleoside-diphosphate kinase: AK9.

Reaction sequence 41:
1) Tetrahydrofolate <=> 5,10-Methylenetetrahydrofolate. 5,10-Methylenetetrahydrofolate + Glycine + H2O <=> Tetrahydrofolate + L-Serine (R00945, EC 2.1.2.1). Catalysed by glycine hydroxymethyltransferase: SHMT1 (129340660), SHMT2 (129346367).
2) 5,10-Methylenetetrahydrofolate <=> 5,10-Methenyltetrahydrofolate. 5,10-Methylenetetrahydrofolate + NADP+ <=> 5,10-Methenyltetrahydrofolate + NADPH (R01220, EC 1.5.1.5). Catalysed by methylenetetrahydrofolate dehydrogenase (NADP+) / methenyltetrahydrofolate cyclohydrolase / formyltetrahydrofolate synthetase: MTHFD1 (129323332). Alternatively: 5,10-Methylenetetrahydrofolate + NAD+ <=> 5,10-Methenyltetrahydrofolate + NADH (R01218, EC 1.5.1.15). Catalysed by methylenetetrahydrofolate dehydrogenase(NAD+) / 5,10-methenyltetrahydrofolate cyclohydrolase: MTHFD2 (129342719).
3) 5,10-Methenyltetrahydrofolate <=> 10-Formyltetrahydrofolate. 5,10-Methenyltetrahydrofolate + H2O <=> 10-Formyltetrahydrofolate + H+ (R01655, EC 3.5.4.9). Catalysed by methylenetetrahydrofolate dehydrogenase (NADP+) / methenyltetrahydrofolate cyclohydrolase / formyltetrahydrofolate synthetase: MTHFD1; methylenetetrahydrofolate dehydrogenase(NAD+) / 5,10-methenyltetrahydrofolate cyclohydrolase: MTHFD2.
4) 10-Formyltetrahydrofolate <=> Tetrahydrofolate. Tetrahydrofolate + Formate + ATP <=> ADP + Orthophosphate + 10-Formyltetrahydrofolate (R00943, EC 6.3.4.3). Catalysed by methylenetetrahydrofolate dehydrogenase (NADP+) / methenyltetrahydrofolate cyclohydrolase / formyltetrahydrofolate synthetase: MTHFD1; monofunctional C1-tetrahydrofolate synthase, mitochondrial: MTHFD1L (129335537).

Reaction sequence 42:
1) L-Tyrosine <=> 3,4-Dihydroxy-L-phenylalanine. L-Tyrosine + Oxygen <=> 3,4-Dihydroxy-L-phenylalanine + H2O (R00731, EC 1.14.18.1). Catalysed by tyrosinase: TYR (129326090). Alternatively: Tetrahydrobiopterin + L-Tyrosine + Oxygen <=> 3,4-Dihydroxy-L-phenylalanine + Dihydrobiopterin + H2O (R01815, EC 1.14.16.2). Catalysed by tyrosine 3-monooxygenase: TH (129324543), 129335831.
2) 3,4-Dihydroxy-L-phenylalanine <=> Dopamine. 3,4-Dihydroxy-L-phenylalanine <=> Dopamine + CO2 (R02080, EC 4.1.1.28). Catalysed by aromatic-L-amino-acid/L-tryptophan decarboxylase: DDC (129337621).
3) Dopamine <=> L-Noradrenaline. Dopamine + 2 Ascorbate + Oxygen <=> L-Noradrenaline + 2 Monodehydroascorbate + H2O (R02535, EC 1.14.17.1). Catalysed by dopamine beta-monooxygenase: DBH (129341924).
4) L-Noradrenaline <=> L-Adrenaline. S-Adenosyl-L-methionine + L-Noradrenaline <=> S-Adenosyl-L-homocysteine + L-Adrenaline (R02533, EC 2.1.1.28). Catalysed by phenylethanolamine N-methyltransferase: PNMT (129340553).

Reaction sequence 43:
1) Palmitoyl-CoA <=> 3-Dehydrosphinganine. Palmitoyl-CoA + L-Serine <=> 3-Dehydrosphinganine + CoA + CO2 (R01281, EC 2.3.1.50). Catalysed by serine palmitoyltransferase: SPTLC2 (129323961), SPTLC1 (129334488), SPTLC3 (129335553).
2) 3-Dehydrosphinganine <=> Sphinganine. Sphinganine + NADP+ <=> 3-Dehydrosphinganine + NADPH + H+ (R02978, EC 1.1.1.102). Catalysed by 3-dehydrosphinganine reductase: KDSR (129334038).
3) Sphinganine <=> Dihydroceramide. Acyl-CoA + Sphinganine <=> CoA + Dihydroceramide (R06517, EC 2.3.1.291, 2.3.1.297, 2.3.1.298, 2.3.1.299). Catalysed by sphingoid base N-stearoyltransferase: CERS1 (129331160); sphingoid base N-palmitoyltransferase: CERS6 (129324390), CERS5 (129329432); very-long-chain ceramide synthase: 129329944, 129329998, 129330088, 129330252, 129330253, 129330255, 129330846, CERS2 (129342399); very-long-chain ceramide synthase / ultra-long-chain ceramide synthase: CERS3 (129345544).
4) Dihydroceramide <=> N-Acylsphingosine. Dihydroceramide + 2 Ferrocytochrome b5 + Oxygen + 2 H+ <=> N-Acylsphingosine + 2 Ferricytochrome b5 + 2 H2O (R06519, EC 1.14.19.17). Catalysed by sphingolipid 4-desaturase/C4-monooxygenase: DEGS2 (129323953), DEGS1 (129341702), 129343661.
5) N-Acylsphingosine <=> Sphingosine. N-Acylsphingosine + H2O <=> Fatty acid + Sphingosine (R01494, EC 3.5.1.23). Catalysed by alkaline ceramidase: ACER1 (129331007), ACER2 (129334727); acid ceramidase: 129333092, ASAH1 (129337019); neutral ceramidase: ASAH2 (129331972).

Reaction sequence 44:
1) (Glc)3 (GlcNAc)2 (Man)9 (Asn)1 <=> (Glc)2 (GlcNAc)2 (Man)9 (Asn)1. H2O + G00009 <=> beta-D-Glucose + G00171 (R05979, EC 3.2.1.106). Catalysed by mannosyl-oligosaccharide glucosidase: MOGS (129336730).
2) (Glc)2 (GlcNAc)2 (Man)9 (Asn)1 <=> (Glc)1 (GlcNAc)2 (Man)9 (Asn)1. H2O + G00171 <=> D-Glucose + G00010 (R05980, EC 3.2.1.207). Catalysed by mannosyl-oligosaccharide alpha-1,3-glucosidase: GANAB (129338562).
3) (Glc)1 (GlcNAc)2 (Man)9 (Asn)1 <=> (GlcNAc)2 (Man)9 (Asn)1. H2O + G00010 <=> D-Glucose + G00011 (R05981, EC 3.2.1.207). Catalysed by mannosyl-oligosaccharide alpha-1,3-glucosidase: GANAB.
4) (GlcNAc)2 (Man)9 (Asn)1 <=> (GlcNAc)2 (Man)8 (Asn)1. H2O + G00011 <=> D-Mannose + G10694 (R06722, EC 3.2.1.209). Catalysed by endoplasmic reticulum Man9GlcNAc2 1,2-alpha-mannosidase: MAN1B1 (129342488).
5) (GlcNAc)2 (Man)8 (Asn)1 <=> (GlcNAc)2 (Man)5 (Asn)1. G10694 + 3 H2O <=> G00012 + 3 D-Mannose (R12479, EC 3.2.1.113). Catalysed by mannosyl-oligosaccharide alpha-1,2-mannosidase: MAN1A1 (129335269), MAN1C1 (129343042), MAN1A2 (129345219).

Reaction sequence 45 (genes listed for only part of it):
1) Keratan sulfate <=> (Gal)2 (GlcNAc)2 (S)3. Reaction R07805. No gene is listed for this step.
2) (Gal)2 (GlcNAc)2 (S)3 <=> (Gal)2 (GlcNAc)2 (S)2. G01945 + H2O <=> G01977 + Sulfate (R07806, EC 3.1.6.4). Catalysed by N-acetylgalactosamine-6-sulfatase: GALNS (129344217).
3) (Gal)2 (GlcNAc)2 (S)2 <=> (Gal)1 (GlcNAc)2 (S)2. G01977 + H2O <=> G13073 + D-Galactose (R07807, EC 3.2.1.23). Catalysed by beta-galactosidase: GLB1 (129337496).
4) (Gal)1 (GlcNAc)2 (S)2 <=> (Gal)1 (GlcNAc)2 (S)1. G13073 + H2O <=> G13074 + Sulfate (R07808, EC 3.1.6.14). Catalysed by N-acetylglucosamine-6-sulfatase: GNS, 129342589.
5) (Gal)1 (GlcNAc)2 (S)1 <=> (Gal)1 (GlcNAc)1 (S)1. G13074 + H2O <=> G01391 + N-Acetyl-D-glucosamine (R07809, EC 3.2.1.52). Catalysed by hexosaminidase: HEXB (129334997), HEXA (129345307).
Alternative to steps 4-5: (Gal)1 (GlcNAc)2 (S)2 <=> (Gal)1 (GlcNAc)1 (S)1. G13073 + H2O <=> G01391 + N-Acetyl-D-glucosamine 6-sulfate (R07810, EC 3.2.1.52). Catalysed by hexosaminidase: HEXB, HEXA.

Reaction sequence 46:
1) GTP <=> (8S)-3',8-Cyclo-7,8-dihydroguanosine 5'-triphosphate. GTP + S-Adenosyl-L-methionine + Reduced acceptor <=> (8S)-3',8-Cyclo-7,8-dihydroguanosine 5'-triphosphate + 5'-Deoxyadenosine + L-Methionine + Acceptor (R09394, EC 4.1.99.22). Catalysed by GTP 3',8-cyclase / cyclic pyranopterin monophosphate synthase: MOCS1 (129328928).
2) (8S)-3',8-Cyclo-7,8-dihydroguanosine 5'-triphosphate <=> Precursor Z. (8S)-3',8-Cyclo-7,8-dihydroguanosine 5'-triphosphate + H2O <=> Precursor Z + Diphosphate (R11372, EC 4.6.1.17). Catalysed by GTP 3',8-cyclase / cyclic pyranopterin monophosphate synthase: MOCS1.
3) Precursor Z <=> Molybdopterin. Precursor Z + 2 Thiocarboxy-[sulfur-carrier protein] <=> Molybdopterin + 2 Sulfur-carrier protein (R09395, EC 2.8.1.12). Catalysed by molybdopterin synthase catalytic subunit: 129335206.
4) Molybdopterin <=> Adenylated molybdopterin. ATP + Molybdopterin <=> Diphosphate + Adenylated molybdopterin (R09726, EC 2.7.7.75). Catalysed by gephyrin: GPHN (129323929).
5) Adenylated molybdopterin <=> Molybdoenzyme molybdenum cofactor. Adenylated molybdopterin + Molybdate <=> Molybdoenzyme molybdenum cofactor + AMP + H2O (R09735, EC 2.10.1.1). Catalysed by gephyrin: GPHN.

Reaction sequence 47:
1) GMP <=> Guanosine. GMP + H2O <=> Guanosine + Orthophosphate (R01227, EC 3.1.3.5). Catalysed by 5'-nucleotidase: 129324540, NT5C1B, NT5C, NT5C2, 129334538, NT5M, 129342527, NT5C1A; 5'-nucleotidase: NT5E.
2) Guanosine <=> Guanine. Guanosine + Orthophosphate <=> Guanine + alpha-D-Ribose 1-phosphate (R02147, EC 2.4.2.1). Catalysed by purine-nucleoside phosphorylase: 129329970, PNP; purine-nucleoside/S-methyl-5'-thioadenosine phosphorylase / adenosine deaminase: LACC1.
3) Guanine <=> Xanthine. Guanine + H2O <=> Xanthine + Ammonia (R01676, EC 3.5.4.3). Catalysed by guanine deaminase: GDA (129334323).
4) Xanthine <=> Urate. Reaction R02103 (XDH), as in step 7 of reaction sequence 17. Alternatively: Reaction R02107 (XDH), as in step 7 of reaction sequence 17.

Reaction sequence 48:
1) L-Tyrosine <=> 3-Iodo-L-tyrosine. Hydroiodic acid + 3-Iodo-L-tyrosine <=> Iodine + L-Tyrosine (R03539, EC 1.11.1.8). Catalysed by thyroid peroxidase: 129323482, TPO (129324144).
2) 3-Iodo-L-tyrosine <=> 3,5-Diiodo-L-tyrosine. Hydroiodic acid + 3,5-Diiodo-L-tyrosine <=> 3-Iodo-L-tyrosine + Iodine (R03973, EC 1.11.1.8). Catalysed by thyroid peroxidase: 129323482, TPO.
3) 3,5-Diiodo-L-tyrosine <=> Triiodothyronine. 3-Iodo-L-tyrosine + 3,5-Diiodo-L-tyrosine + Hydrogen peroxide <=> Triiodothyronine + Dehydroalanine + 2 H2O (R03953, EC 1.11.1.8). Catalysed by thyroid peroxidase: 129323482, TPO.
4) From the product of step 2: 3,5-Diiodo-L-tyrosine <=> Thyroxine. 2 3,5-Diiodo-L-tyrosine + Hydrogen peroxide <=> Thyroxine + Dehydroalanine + 2 H2O (R03208, EC 1.11.1.8). Catalysed by thyroid peroxidase: 129323482, TPO.

Reaction sequence 49:
1) L-Methionine <=> S-Adenosyl-L-methionine. Reaction R00177 (MAT2B, MAT1A, 129342380), as in step 1 of reaction sequence 12.
2) S-Adenosyl-L-methionine <=> S-Adenosyl-L-homocysteine. S-Adenosyl-L-methionine + DNA cytosine <=> S-Adenosyl-L-homocysteine + 5-Methylcytosine in DNA (R04858, EC 2.1.1.37). Catalysed by DNA (cytosine-5)-methyltransferase 1: DNMT1 (129346083); DNA (cytosine-5)-methyltransferase 3: DNMT3A (129336152).
3) S-Adenosyl-L-homocysteine <=> L-Homocysteine. S-Adenosyl-L-homocysteine + H2O <=> Adenosine + L-Homocysteine (R00192, EC 3.13.2.1). Catalysed by adenosylhomocysteinase: AHCYL1 (129330183), AHCY (129330740), AHCYL2 (129335542).
4) L-Serine + L-Homocysteine <=> L-Cystathionine. L-Serine + L-Homocysteine <=> L-Cystathionine + H2O (R01290, EC 4.2.1.22). Catalysed by cystathionine beta-synthase: 129325755, 129326686.

Reaction sequence 50:
1) IMP <=> N6-(1,2-Dicarboxyethyl)-AMP. GTP + IMP + L-Aspartate <=> GDP + Orthophosphate + N6-(1,2-Dicarboxyethyl)-AMP (R01135, EC 6.3.4.4). Catalysed by adenylosuccinate synthase: ADSS1 (129325136), ADSS2 (129335223), 129338468.
2) N6-(1,2-Dicarboxyethyl)-AMP <=> AMP. N6-(1,2-Dicarboxyethyl)-AMP <=> Fumarate + AMP (R01083, EC 4.3.2.2). Catalysed by adenylosuccinate lyase: ADSL.
3) AMP => ADP. ATP + AMP <=> 2 ADP (R00127, EC 2.7.4.3). Catalysed by adenylate kinase: AK7 (129324373), AK5 (129329665), AK4 (129330076), 129335727, AK8 (129342393), AK1 (129342548), AK2 (129343494), 129346572; adenylate kinase: AK6 (129334557); adenylate/nucleoside-diphosphate kinase: AK9. Alternatively: Nucleoside triphosphate + AMP <=> NDP + ADP (R00333, EC 2.7.4.10). Catalysed by nucleoside-triphosphate--adenylate kinase: AK3 (129334353).
4) ADP <=> ATP. ATP + NDP <=> ADP + Nucleoside triphosphate (R00331, EC 2.7.4.6). Catalysed by nucleoside-diphosphate kinase: NME7, 129328075, 129328076, NME6, NME4, NME3; adenylate/nucleoside-diphosphate kinase: AK9.

Reaction sequence 51:
1) 1-Phosphatidyl-D-myo-inositol <=> 1-Phosphatidyl-1D-myo-inositol 4-phosphate. ATP + 1-Phosphatidyl-D-myo-inositol <=> ADP + 1-Phosphatidyl-1D-myo-inositol 4-phosphate (R03361, EC 2.7.1.67). Catalysed by phosphatidylinositol 4-kinase A: PI4KA (129340877); phosphatidylinositol 4-kinase type 2: PI4K2A (129331741), PI4K2B (129343113); phosphatidylinositol 4-kinase B: PI4KB (129342725).
2) 1-Phosphatidyl-1D-myo-inositol 4-phosphate <=> 1-Phosphatidyl-D-myo-inositol 4,5-bisphosphate. ATP + 1-Phosphatidyl-1D-myo-inositol 4-phosphate <=> ADP + 1-Phosphatidyl-D-myo-inositol 4,5-bisphosphate (R03469, EC 2.7.1.68). Catalysed by 1-phosphatidylinositol-4-phosphate 5-kinase: PIP5K1C (129330203), PIP5K1B (129334489), PIP5K1A (129342655); phosphatidylinositol-4-phosphate 5-kinase-like protein 1: PIP5KL1 (129341913).
3) 1-Phosphatidyl-D-myo-inositol 4,5-bisphosphate <=> D-myo-Inositol 1,4,5-trisphosphate. 1-Phosphatidyl-D-myo-inositol 4,5-bisphosphate + H2O <=> D-myo-Inositol 1,4,5-trisphosphate + 1,2-Diacyl-sn-glycerol (R03435, EC 3.1.4.11). Catalysed by phosphatidylinositol phospholipase C, gamma-1: PLCG1 (129330101), 129333103; phosphatidylinositol phospholipase C, delta: PLCD4 (129324425), PLCD1 (129337283), PLCD3 (129339010); phosphatidylinositol phospholipase C, beta: PLCB2 (129324816), PLCB1 (129326725), PLCB4 (129327269), PLCB3 (129338761); phosphatidylinositol phospholipase C, gamma-2: PLCG2 (129343968); phosphatidylinositol phospholipase C, epsilon: PLCE1 (129331974); phosphatidylinositol phospholipase C, zeta: PLCZ1 (129335800), 129336122; phosphatidylinositol phospholipase C, eta: PLCH1 (129331839), PLCH2 (129344631).
4) D-myo-Inositol 1,4,5-trisphosphate <=> 1D-myo-Inositol 1,3,4,5-tetrakisphosphate. ATP + D-myo-Inositol 1,4,5-trisphosphate <=> ADP + 1D-myo-Inositol 1,3,4,5-tetrakisphosphate (R03433, EC 2.7.1.127). Catalysed by 1D-myo-inositol-triphosphate 3-kinase: ITPKA (129324330), ITPKB (129332288), ITPKC (129343481).

Reaction sequence 52:
1) 1D-myo-Inositol 1,3,4,5-tetrakisphosphate <=> 1D-myo-Inositol 1,3,4-trisphosphate. 1D-myo-Inositol 1,3,4,5-tetrakisphosphate + H2O <=> 1D-myo-Inositol 1,3,4-trisphosphate + Orthophosphate (R03430, EC 3.1.3.56). Catalysed by inositol polyphosphate 5-phosphatase INPP5A: INPP5A (129332305); inositol polyphosphate 5-phosphatase INPP5J/K: INPP5J (129341370), INPP5K (129345073).
2) 1D-myo-Inositol 1,3,4-trisphosphate <=> D-myo-Inositol 3,4-bisphosphate. 1D-myo-Inositol 1,3,4-trisphosphate + H2O <=> D-myo-Inositol 3,4-bisphosphate + Orthophosphate (R03427, EC 3.1.3.57). Catalysed by inositol polyphosphate 1-phosphatase: INPP1 (129329218).

The pathway described above: Metabolic pathways - Eublepharis macularius (Leopard gecko)
KEGG pathway emc01100
